Reactions with no subsystem in Sutterella wadsworthensis 2_1_59BFAA (part 10 of 11)
Subsystem of communityA_742823_3_modelXA_1297617_3_model (LuisSoares/MMinte), a genome-scale metabolic model of Sutterella wadsworthensis 2_1_59BFAA. It holds 1970 reactions and 1198 genes.

1589. geranyl diphosphate diphosphate lyase 3R linalool forming
   H2O + Geranyldiphosphate ⇌ PPi + H + Linalool  (cytosol_0)
   Genes: fig|1297617.3.peg.1557

1590. CDP diacylglycerol synthetase n C18 1
   CTP + 1 2 dioctadec 11 enoyl sn glycerol 3 phosphate ⇌ PPi + H + CDP 1 2 dioctadec 11 enoylglycerol  (cytosol_0)
   Genes: fig|1297617.3.peg.1169

1591. Phosphatidylserine syntase n C18 1
   L Serine + CDP 1 2 dioctadec 11 enoylglycerol → CMP + 2 H + phosphatidylserine dioctadec 11 enoyl  (cytosol_0)
   Genes: fig|1297617.3.peg.2392

1592. Phosphatidylserine decarboxylase n C18 1
   2 H + phosphatidylserine dioctadec 11 enoyl ⇌ CO2 + phosphatidylethanolamine dioctadec 11 enoyl  (cytosol_0)
   Genes: fig|1297617.3.peg.2391

1593. L Glutamine amidohydrolase
   H2O + L Glutamine → NH3 + L Glutamate  (cytosol_0)
   Genes: fig|1297617.3.peg.1226

1594. hydrogen carbonate L glutamine amido ligase ADP forming carbamate phosphorylating
   H2O + 2 ATP + L Glutamine + H2CO3 → 2 ADP + Phosphate + L Glutamate + 2 H + Carbamoylphosphate  (cytosol_0)
   Genes: (fig|1297617.3.peg.380) and (fig|1297617.3.peg.381)

1595. Carbon dioxide ammonia ligase ADP forming carbamate phosphorylating
   H2O + 2 ATP + CO2 + NH3 ⇌ 2 ADP + Phosphate + 3 H + Carbamoylphosphate  (cytosol_0)
   Genes: fig|1297617.3.peg.1287

1596. ATP carbamate phosphotransferase
   ATP + CO2 + NH3 ⇌ ADP + 2 H + Carbamoylphosphate  (cytosol_0)
   Genes: (fig|1297617.3.peg.2413) or (fig|1297617.3.peg.3650)

1597. 5 Phosphoribosylformylglycinamide L glutamine amido ligase ADP forming
   H2O + ATP + L Glutamine + N Formyl GAR → ADP + Phosphate + L Glutamate + H + 5 Phosphoribosylformylglycinamidine  (cytosol_0)
   Genes: unknown gene and (fig|1297617.3.peg.3483) and (fig|1297617.3.peg.3483)

1598. 2 Formamido N1 5 phosphoribosylacetamidine cyclo ligase ADP forming
   ATP + 5 Phosphoribosylformylglycinamidine ⇌ ADP + Phosphate + H + AIR  (cytosol_0)
   Genes: (fig|1297617.3.peg.3537) or (fig|1297617.3.peg.3537)

1599. NCAIR synthetase and NCAIR mutase
   ATP + H2CO3 + AIR → ADP + Phosphate + H + 5 Phosphoribosyl 4 carboxy 5 aminoimidazole  (cytosol_0)
   Genes: unknown gene

1600. 4 methyl 2 oxopentanoate NAD oxidoreductase CoA mehtylpropanoylating
   NAD + CoA + 4MOP → NADH + CO2 + Isovaleryl CoA  (cytosol_0)
   Genes: unknown gene

1601. GTP oxaloacetate carboxy lyase adding GTPphosphoenolpyruvate forming
   Oxaloacetate + GTP → CO2 + GDP + Phosphoenolpyruvate  (cytosol_0)
   Genes: fig|1297617.3.peg.166

1602. oxaloacetate carboxy lyase pyruvate forming
   Oxaloacetate + H → CO2 + Pyruvate  (cytosol_0)
   Genes: fig|1297617.3.peg.2941

1603. acetyl CoA oxaloacetate C acetyltransferase thioester hydrolysing
   H2O + Acetyl CoA + Oxaloacetate → CoA + H + Citrate  (cytosol_0)
   Genes: ((fig|1297617.3.peg.1225) or (fig|1297617.3.peg.947)) or (fig|1297617.3.peg.359)

1604. citrate hydroxymutase
   Citrate → Isocitrate  (cytosol_0)
   Genes: unknown gene

1605. dihydrolipoylprotein NAD oxidoreductase
   NAD + Dihydrolipolprotein ⇌ NADH + H + Lipoylprotein  (cytosol_0)
   Genes: (fig|1297617.3.peg.1795) or ((fig|1297617.3.peg.1792) and unknown gene) or ((fig|1297617.3.peg.1792) and (fig|1297617.3.peg.1793) and (fig|1297617.3.peg.1794))

1606. IMP 1 2 hydrolase decyclizing
   H2O + IMP ⇌ FAICAR  (cytosol_0)
   Genes: (fig|1297617.3.peg.3534) and (fig|1297617.3.peg.3534)

1607. adenosylcobyric acid R 1 aminopropan 2 yl phosphate ligase
   ATP + R 1 Aminopropan 2 yl phosphate + Adenosylcobyric acid ⇌ ADP + Phosphate + H + Adenosyl cobinamide phosphate  (cytosol_0)
   Genes: fig|1297617.3.peg.1139

1608. R05221
   ATP + Adenosyl cobinamide ⇌ ADP + H + Adenosyl cobinamide phosphate  (cytosol_0)
   Genes: fig|1297617.3.peg.1135

1609. R05222
   GTP + Adenosyl cobinamide phosphate ⇌ PPi + H + Adenosylcobinamide GDP  (cytosol_0)
   Genes: fig|1297617.3.peg.1135

1610. R06558
   GTP + Adenosyl cobinamide ⇌ GDP + H + Adenosyl cobinamide phosphate  (cytosol_0)
   Genes: fig|1297617.3.peg.1135

1611. adenosylcobyric acid R 1 aminopropan 2 ol ligase ADP forming
   ATP + 1 Aminopropan 2 ol + Adenosylcobyric acid ⇌ ADP + Phosphate + H + Adenosyl cobinamide  (cytosol_0)
   Genes: fig|1297617.3.peg.1139

1612. ATP cobinamide Cobeta adenosyltransferase
   ATP + H + Cobinamide ⇌ Triphosphate + Adenosyl cobinamide  (cytosol_0)
   Genes: fig|1297617.3.peg.3335

1613. ATP cobIyrinic acid a c diamide Cobeta adenosyltransferase
   ATP + H + CobIyrinate diamide ⇌ Triphosphate + Adenosyl cobyrinate diamide  (cytosol_0)
   Genes: fig|1297617.3.peg.3335

1614. adenylate kinase Inorganic triphosphate
   AMP + Triphosphate ⇌ ADP + PPi  (cytosol_0)
   Genes: fig|1297617.3.peg.772

1615. D glucosamine 6 phosphate aminohydrolase ketol isomerizing
   H2O + D Glucosamine phosphate → NH3 + D fructose 6 phosphate  (cytosol_0)
   Genes: (fig|1297617.3.peg.2329) or (fig|1297617.3.peg.2404)

1616. ATP D glucosamine 6 phosphotransferase
   ATP + GLUM ⇌ ADP + H + D Glucosamine phosphate  (cytosol_0)
   Genes: fig|1297617.3.peg.1252

1617. D Glucosamine 1 phosphate 1 6 phosphomutase
   D Glucosamine1 phosphate ⇌ D Glucosamine phosphate  (cytosol_0)
   Genes: (fig|1297617.3.peg.2186) or (fig|1297617.3.peg.565)

1618. S 3 methyl 2 oxopentanoate NAD 2 oxidoreductase CoA methylbutanoylating
   NAD + CoA + 3MOP → NADH + CO2 + 2 Methylbutyryl CoA  (cytosol_0)
   Genes: unknown gene

1619. S 2 methylbutanoyl CoA oxygen 2 3 oxidoreductase
   O2 + 2 2 Methylbutyryl CoA → 2 H2O + 2 Tiglyl CoA  (cytosol_0)
   Genes: (fig|1297617.3.peg.198) or (fig|1297617.3.peg.1337) or (fig|1297617.3.peg.717) or (fig|1297617.3.peg.3024) or (fig|1297617.3.peg.3058) or (fig|1297617.3.peg.1088) or (fig|1297617.3.peg.3608) or (fig|1297617.3.peg.2853) or (fig|1297617.3.peg.1336)

1620. 2S 3S 3 Hydroxy 2 methylbutanoyl CoA hydro liase
   2 methyl 3 hydroxy butyryl CoA ⇌ H2O + Tiglyl CoA  (cytosol_0)
   Genes: (fig|1297617.3.peg.716) or (fig|1297617.3.peg.1343) or (fig|1297617.3.peg.1334) or (fig|1297617.3.peg.2520) or (fig|1297617.3.peg.196) or (fig|1297617.3.peg.2522) or (fig|1297617.3.peg.3025)

1621. S lactate acetaldehyde lyase formate forming
   L Lactate ⇌ Formate + Acetaldehyde  (cytosol_0)
   Genes: fig|1297617.3.peg.3241

1622. R04488
   H2O + 4 Carboxy 2 hydroxymuconate semialdehyde ⇌ Formate + H + 4 Methylene 2 oxoglutarate  (cytosol_0)
   Genes: fig|1297617.3.peg.1129

1623. N Formyl L methionylaminoacyl tRNA amidohydrolase
   H2O + N Formyl L methionylaminoacyl tRNA ⇌ Formate + H + L Methionylaminoacyl tRNA  (cytosol_0)
   Genes: fig|1297617.3.peg.2514

1624. R02750
   ADP + H + deoxyribose 5 phosphate ⇌ ATP + Thyminose  (cytosol_0)
   Genes: (fig|1297617.3.peg.3014) or (fig|1297617.3.peg.2871)

1625. UDP N acetyl D glucosamine N acetyl alpha D muramyloyl L Ala gamma D Glu L Lys D Ala D Ala diphosphoundecaprenol 4 beta N acetylglucosaminlytransferase
   UDP N acetylglucosamine + MurAcoyl L Ala D gamma Glu L Lys D Ala D Ala diphospho undecaprenol ⇌ UDP + Undecaprenyl diphospho N acetylmuramoyl N acetylglucosamine L alanyl gamma D glutamyl L lysyl D alanyl D alanine  (cytosol_0)
   Genes: fig|1297617.3.peg.52

1626. Undecaprenyl diphospho N acetylmuramoyl N acetylglucosamine L alanyl gamma D glutamyl L lysyl D alanyl D alanine ammonia ligase ADP forming
   ATP + NH3 + Undecaprenyl diphospho N acetylmuramoyl N acetylglucosamine L alanyl gamma D glutamyl L lysyl D alanyl D alanine → ADP + Phosphate + H + Undecaprenyl diphospho N acetylmuramoyl N acetylglucosamine L alanyl D isoglutaminyl L lysyl D alanyl D alanine  (cytosol_0)
   Genes: fig|1297617.3.peg.744

1627. UDP N acetyl D glucosamine undecaprenyl diphospho N acetylmuramoyl L alanyl gamma D glutamyl meso 2 6 diaminopimeloyl D alanyl D alanine 4 beta N acetylglucosaminlytransferase
   UDP N acetylglucosamine + Undecaprenyl diphospho N acetylmuramoyl L alanyl D glutamyl meso 2 6 diaminopimeloyl D alanyl D alanine ⇌ UDP + Undecaprenyl diphospho N acetylmuramoyl N acetylglucosamine L ala D glu meso 2 6 diaminopimeloyl D ala D ala  (cytosol_0)
   Genes: fig|1297617.3.peg.52

1628. Undecaprenyl diphospho N acetylmuramoyl N acetylglucosamine
   ATP + NH3 + Undecaprenyl diphospho N acetylmuramoyl N acetylglucosamine L ala D glu meso 2 6 diaminopimeloyl D ala D ala → ADP + Phosphate + H + Undecaprenyl diphospho N acetylmuramoyl N acetylglucosamine L alanyl D glutaminyl meso 2 6 diaminopimeloyl D alanyl D alanine  (cytosol_0)
   Genes: fig|1297617.3.peg.744

1629. L threonine ammonia lyase 2 oxobutanoate forming
   L Threonine → NH3 + 2 Oxobutyrate  (cytosol_0)
   Genes: fig|1297617.3.peg.1436

1630. 2R 3S 3 methylmalate NAD oxidoreductase
   NADH + CO2 + 2 Oxobutyrate ⇌ NAD + D erythro 3 Methylmalate  (cytosol_0)
   Genes: fig|1297617.3.peg.599

1631. R03898
   H2O + Citraconate ⇌ D erythro 3 Methylmalate  (cytosol_0)
   Genes: fig|1297617.3.peg.1780

1632. S 2 Aceto 2 hydroxybutanoate pyruvate lyase carboxylating
   2 Oxobutyrate + 2 Hydroxyethyl ThPP ⇌ TPP + 2 Aceto 2 hydroxybutanoate  (cytosol_0)
   Genes: (fig|1297617.3.peg.1418) and (fig|1297617.3.peg.1419)

1633. ATP thiamine diphosphotransferase
   ATP + Thiamin ⇌ AMP + TPP + H  (cytosol_0)
   Genes: fig|1297617.3.peg.2305

1634. S 2 Aceto 2 hydroxybutanoate NADP oxidoreductase isomerizing
   2 Aceto 2 hydroxybutanoate ⇌ R 3 Hydroxy 3 methyl 2 oxopentanoate  (cytosol_0)
   Genes: (fig|1297617.3.peg.1420) or (fig|1297617.3.peg.1420)

1635. 2 3 Dihydroxy 3 methylpentanoate NADP oxidoreductase isomerizing
   NADP + 2 3 Dihydroxy 3 methylvalerate ⇌ NADPH + H + R 3 Hydroxy 3 methyl 2 oxopentanoate  (cytosol_0)
   Genes: (fig|1297617.3.peg.1420) or (fig|1297617.3.peg.1420)

1636. 2 hydroxy 6 oxo 2 aminophenyl hexa 2 4 dienoate benzoylhydrolase
   H2O + 2 Hydroxy 6 oxo 2 aminophenyl hexa 2 4 dienoate ⇌ H + Anthranilate + Oxopent 4 enoate  (cytosol_0)
   Genes: fig|1297617.3.peg.1129

1637. 2 Hydroxy 6 oxo octa 2 4 dienoate acylhydrolase
   H2O + 2 Hydroxy 6 oxo octa 2 4 dienoate ⇌ H + Propionate + Oxopent 4 enoate  (cytosol_0)
   Genes: fig|1297617.3.peg.1129

1638. ATP propanoate phosphotransferase
   ATP + Propionate ⇌ ADP + Propionyl phosphate  (cytosol_0)
   Genes: fig|1297617.3.peg.3499

1639. propanoyl CoA phosphate propanoyltransferase
   Phosphate + Propionyl CoA ⇌ CoA + Propionyl phosphate  (cytosol_0)
   Genes: fig|1297617.3.peg.2992

1640. R07802
   H2O + 2 Hydroxy 6 oxo 6 2 carboxyphenyl hexa 2 4 dienoate ⇌ H + Oxopent 4 enoate + Phthalate  (cytosol_0)
   Genes: fig|1297617.3.peg.1129

1641. 2 Hydroxy 6 oxo 7 methylocta 2 4 dienoate acylhydrolase
   H2O + 2 Hydroxy 6 oxo 7 methylocta 2 4 dienoate ⇌ H + Oxopent 4 enoate + Isobutyrate  (cytosol_0)
   Genes: fig|1297617.3.peg.1129

1642. 2 formylbenzoate NAD oxidoreductase
   H2O + NAD + o Formylbenzoic acid ⇌ NADH + 2 H + Phthalate  (cytosol_0)
   Genes: fig|1297617.3.peg.552

1643. chorismate pyruvate lyase amino accepting anthranilate forming
   NH3 + Chorismate → H2O + Pyruvate + H + Anthranilate  (cytosol_0)
   Genes: (fig|1297617.3.peg.3221) and (fig|1297617.3.peg.3222)

1644. Chorismate pyruvatemutase
   Chorismate → Prephenate  (cytosol_0)
   Genes: unknown gene

1645. chorismate pyruvate lyase 4 hydroxybenzoate forming
   Chorismate → Pyruvate + 4 Hydroxybenzoate  (cytosol_0)
   Genes: unknown gene

1646. 4 hydroxybenzoate carboxy lyase phenol forming
   H + 4 Hydroxybenzoate ⇌ CO2 + Phenol  (cytosol_0)
   Genes: fig|1297617.3.peg.2391

1647. chorismate hydroxymutase
   Chorismate → Isochorismate  (cytosol_0)
   Genes: unknown gene

1648. 2 succinyl 6 hydroxy 2 4 cyclohexadiene 1 carboxylate synthase
   4 Oxobutanoate + Isochorismate → Pyruvate + SHCHC  (cytosol_0)
   Genes: unknown gene

1649. 1R 6R 6 hydroxy 2 succinylcyclohexa 2 4 diene 1 carboxylate hydrolyase 2 succinylbenzoate forming
   SHCHC → H2O + Succinylbenzoate  (cytosol_0)
   Genes: unknown gene

1650. O Succinylbenzoate CoA ligase AMP forming
   ATP + CoA + Succinylbenzoate → PPi + AMP + H + Succinylbenzoyl CoA  (cytosol_0)
   Genes: unknown gene

1651. O Succinylbenzoyl CoA 1 4 dihydroxy 2 naphthoate lyase
   Succinylbenzoyl CoA → CoA + 1 4 Dihydroxy 2 naphthoate  (cytosol_0)
   Genes: fig|1297617.3.peg.3149

1652. 4 2 carboxyphenyl 4 oxobutanoyl CoA dehydratase cyclizing
   H + Succinylbenzoyl CoA → H2O + 1 4 Dihydroxy 2 naphthoyl CoA  (cytosol_0)
   Genes: fig|1297617.3.peg.3149

1653. 3 aminopropanal NAD oxidoreductase
   NADH + 2 H + beta Alanine ⇌ H2O + NAD + 3 Aminopropanal  (cytosol_0)
   Genes: (fig|1297617.3.peg.2848) or (fig|1297617.3.peg.3384)

1654. acetyl CoA propanoyl CoA 2 C acetyltransferase
   Acetyl CoA + Propionyl CoA ⇌ CoA + 2 Methylacetoacetyl CoA  (cytosol_0)
   Genes: (fig|1297617.3.peg.2517) or (fig|1297617.3.peg.1524) or (fig|1297617.3.peg.2935) or (fig|1297617.3.peg.2635) or (fig|1297617.3.peg.3396) or (fig|1297617.3.peg.2898) or (fig|1297617.3.peg.2419)

1655. 2S 3S 3 hydroxy 2 methylbutanoyl CoA NAD oxidoreductase
   NAD + 2 methyl 3 hydroxy butyryl CoA ⇌ NADH + H + 2 Methylacetoacetyl CoA  (cytosol_0)
   Genes: (unknown gene and ((fig|1297617.3.peg.2842) or (fig|1297617.3.peg.2515) or (fig|1297617.3.peg.2902))) or ((fig|1297617.3.peg.2842) or (fig|1297617.3.peg.2515) or (fig|1297617.3.peg.2902))

1656. propanal NAD oxidoreductase CoA acylating
   NAD + CoA + Propanal ⇌ NADH + H + Propionyl CoA  (cytosol_0)
   Genes: fig|1297617.3.peg.323

1657. Acetyl CoA carbon dioxide ligase ADP forming
   Acetyl CoA + Carboxybiotin carboxyl carrier protein → Malonyl CoA + Holo carboxylase  (cytosol_0)
   Genes: ((fig|1297617.3.peg.2938) or (fig|1297617.3.peg.2354)) and ((fig|1297617.3.peg.2938) or (fig|1297617.3.peg.2353))

1658. 3 oxopropanoate NADP oxidoreductase CoA malonylating
   NADP + CoA + 3 Oxopropanoate ⇌ NADPH + H + Malonyl CoA  (cytosol_0)
   Genes: fig|1297617.3.peg.552

1659. Acetyl CoA carbon dioxide ligase ADP forming
   ATP + Acetyl CoA + H2CO3 ⇌ ADP + Phosphate + H + Malonyl CoA  (cytosol_0)
   Genes: fig|1297617.3.peg.2940

1660. b ketoacyl synthetase n C18 1
   15 NADPH + Acetyl CoA + 22 H + 8 Malonyl CoA → 7 H2O + 15 NADP + 9 CoA + 8 CO2 + octadecenoate  (cytosol_0)
   Genes: unknown gene

1661. biotin carboxyl carrier protein carbon dioxide ligase ADP forming
   ATP + H2CO3 + Holo carboxylase ⇌ ADP + Phosphate + H + Carboxybiotin carboxyl carrier protein  (cytosol_0)
   Genes: (fig|1297617.3.peg.2356) and (fig|1297617.3.peg.2355) and (fig|1297617.3.peg.3361) and unknown gene

1662. Acetyl CoA maltose O acetyltransferase
   Acetyl CoA + Maltose → CoA + Acetyl maltose  (cytosol_0)
   Genes: (fig|1297617.3.peg.876) or (fig|1297617.3.peg.1249)

1663. acetyl CoA pseudotropine O acetyltransferase
   Acetyl CoA + Pseudotropine ⇌ CoA + Acetylpseudotropine  (cytosol_0)
   Genes: fig|1297617.3.peg.2442

1664. Acetyl CoA L homoserine O acetyltransferase
   Acetyl CoA + L Homoserine → CoA + O Acetyl L homoserine  (cytosol_0)
   Genes: fig|1297617.3.peg.658

1665. Octanoyl CoA acetyl CoA C acyltransferase
   Acetyl CoA + Octanoyl CoA ⇌ CoA + 3 Oxodecanoyl CoA  (cytosol_0)
   Genes: (fig|1297617.3.peg.2517) or (fig|1297617.3.peg.1524) or (fig|1297617.3.peg.2935) or (fig|1297617.3.peg.2635) or (fig|1297617.3.peg.3396) or (fig|1297617.3.peg.2898) or (fig|1297617.3.peg.2419)

1666. S hydroxydecanoyl CoA NAD oxidoreductase
   NAD + S Hydroxydecanoyl CoA ⇌ NADH + H + 3 Oxodecanoyl CoA  (cytosol_0)
   Genes: (unknown gene and ((fig|1297617.3.peg.2842) or (fig|1297617.3.peg.2515) or (fig|1297617.3.peg.2902))) or ((fig|1297617.3.peg.2842) or (fig|1297617.3.peg.2515) or (fig|1297617.3.peg.2902))

1667. Decanoyl CoA acetyl CoA C acyltransferase
   Acetyl CoA + Decanoyl CoA ⇌ CoA + 3 Oxododecanoyl CoA  (cytosol_0)
   Genes: (fig|1297617.3.peg.2517) or (fig|1297617.3.peg.1524) or (fig|1297617.3.peg.2935) or (fig|1297617.3.peg.2635) or (fig|1297617.3.peg.3396) or (fig|1297617.3.peg.2898) or (fig|1297617.3.peg.2419)

1668. S 3 hydroxydodecanoyl CoA NAD oxidoreductase
   NAD + S 3 Hydroxydodecanoyl CoA ⇌ NADH + H + 3 Oxododecanoyl CoA  (cytosol_0)
   Genes: (unknown gene and ((fig|1297617.3.peg.2842) or (fig|1297617.3.peg.2515) or (fig|1297617.3.peg.2902))) or ((fig|1297617.3.peg.2842) or (fig|1297617.3.peg.2515) or (fig|1297617.3.peg.2902))

1669. Acetyl CoA D glucosamine 1 phosphate N acetyltransferase
   Acetyl CoA + D Glucosamine1 phosphate → CoA + H + N Acetyl D glucosamine1 phosphate  (cytosol_0)
   Genes: (fig|1297617.3.peg.2424) and (fig|1297617.3.peg.2424)

1670. UTP N acetyl alpha D glucosamine 1 phosphate uridylyltransferase
   UTP + N Acetyl D glucosamine1 phosphate ⇌ PPi + UDP N acetylglucosamine  (cytosol_0)
   Genes: ((fig|1297617.3.peg.2424) and (fig|1297617.3.peg.2424)) or (fig|1297617.3.peg.2208)

1671. UDP N acetyl D glucosamine 2 epimerase
   H2O + UDP N acetylglucosamine → UDP + N Acetyl D mannosamine  (cytosol_0)
   Genes: fig|1297617.3.peg.694

1672. UDP N acetyl D glucosamine 4 epimerase
   UDP N acetylglucosamine ⇌ UDP N acetyl D galactosamine  (cytosol_0)
   Genes: (fig|1297617.3.peg.2857) or (fig|1297617.3.peg.956)

1673. TECA4S
   H2O + 30 UDP glucose + 30 UDP N acetyl D galactosamine → 30 UDP + 30 H + 30 UMP + tcam  (cytosol_0)
   Genes: unknown gene

1674. UDP N acetyl D glucosamine 2 epimerase
   UDP N acetylglucosamine ⇌ UDP N acetyl D mannosamine  (cytosol_0)
   Genes: fig|1297617.3.peg.694

1675. S 3 hydroxy 3 methylglutaryl CoA acetoacetate lyase acetyl CoA forming
   HMG CoA ⇌ Acetyl CoA + Acetoacetate  (cytosol_0)
   Genes: fig|1297617.3.peg.3149

1676. Lauroyl CoA acetyl CoA C acyltransferase
   Acetyl CoA + Lauroyl CoA ⇌ CoA + 3 Oxotetradecanoyl CoA  (cytosol_0)
   Genes: (fig|1297617.3.peg.2517) or (fig|1297617.3.peg.1524) or (fig|1297617.3.peg.2935) or (fig|1297617.3.peg.2635) or (fig|1297617.3.peg.3396) or (fig|1297617.3.peg.2898) or (fig|1297617.3.peg.2419)

1677. S 3 Hydroxytetradecanoyl CoA NAD oxidoreductase
   NAD + S 3 Hydroxytetradecanoyl CoA ⇌ NADH + H + 3 Oxotetradecanoyl CoA  (cytosol_0)
   Genes: (unknown gene and ((fig|1297617.3.peg.2842) or (fig|1297617.3.peg.2515) or (fig|1297617.3.peg.2902))) or ((fig|1297617.3.peg.2842) or (fig|1297617.3.peg.2515) or (fig|1297617.3.peg.2902))

1678. Acetoacetate CoA ligase AMP forming
   ATP + CoA + Acetoacetate → PPi + AMP + H + Acetoacetyl CoA  (cytosol_0)
   Genes: (fig|1297617.3.peg.199) and unknown gene

1679. L serine ammonia lyase
   L Serine → NH3 + Pyruvate  (cytosol_0)
   Genes: (fig|1297617.3.peg.278) and (fig|1297617.3.peg.277)

1680. S Adenosyl L methionine uroporphyrin III C methyltransferase
   NAD + Precorrin 2 → NADH + 2 H + Sirohydrochlorin  (cytosol_0)
   Genes: unknown gene

1681. sirohydrochlorin cobalt lyase
   Co2 + Sirohydrochlorin ⇌ 2 H + Cobalt precorrin 2  (cytosol_0)
   Genes: fig|1297617.3.peg.1143

1682. S Adenosyl L methionine uroporphyrin III C methyltransferase
   Sirohydrochlorin + Fe2 → 2 H + Siroheme  (cytosol_0)
   Genes: unknown gene

1683. ATP N acetyl L glutamate 5 phosphotransferase
   ATP + N Acetyl L glutamate ⇌ ADP + n acetylglutamyl phosphate  (cytosol_0)
   Genes: (fig|1297617.3.peg.660) or (fig|1297617.3.peg.660)

1684. N acetyl L glutamate 5 semialdehyde NADP 5 oxidoreductase phosphrylating
   NADPH + H + n acetylglutamyl phosphate → NADP + Phosphate + 2 Acetamido 5 oxopentanoate  (cytosol_0)
   Genes: fig|1297617.3.peg.657

1685. Inosine 5 monophosphate phosphohydrolase
   H2O + IMP → Phosphate + Inosine  (cytosol_0)
   Genes: (fig|1297617.3.peg.2229) or (fig|1297617.3.peg.2230) or (fig|1297617.3.peg.742)

1686. R04594
   H2O + alpha Ribazole 5 phosphate → Phosphate + alpha Ribazole  (cytosol_0)
   Genes: fig|1297617.3.peg.1138

1687. thiocyanate aminohydrolase
   H2O + 2 H + Thiocyanate ⇌ NH3 + Carbonyl sulfide  (cytosol_0)
   Genes: fig|1297617.3.peg.164

1688. UDP apiose apigenin 7 O beta D glucoside 2 O beta D apiofuranosyltransferase
   UDP apiose + Cosmetin ⇌ UDP + Apiin  (cytosol_0)
   Genes: fig|1297617.3.peg.556

1689. R02670
   4 O2 + 2 3 Hydroxyanthranilate ⇌ 2 H2O2 + 2 H + 2 O2 + Cinnavalininate  (cytosol_0)
   Genes: fig|1297617.3.peg.3199

1690. trans 2 Methyl 5 isopropylhexa 2 5 dienal dehydrogenase
   H2O + NAD + trans 2 Methyl 5 isopropylhexa 2 5 dienal ⇌ NADH + 2 H + trans 2 Methyl 5 isopropylhexa 2 5 dienoic acid  (cytosol_0)
   Genes: fig|1297617.3.peg.552

1691. DNA replication
   → DNA replication  (cytosol_0)
   Genes: (fig|1297617.3.peg.1576) and ((fig|1297617.3.peg.1574) or (fig|1297617.3.peg.1768)) and ((fig|1297617.3.peg.2503) or (fig|1297617.3.peg.1672) or (fig|1297617.3.peg.2758) or (fig|1297617.3.peg.2108) or (fig|1297617.3.peg.347)) and unknown genes and ((fig|1297617.3.peg.1173) or (fig|1297617.3.peg.755)) and (fig|1297617.3.peg.1465) and unknown gene and ((fig|1297617.3.peg.3654) or (fig|1297617.3.peg.3390) or (fig|1297617.3.peg.2113)) and unknown genes and (fig|1297617.3.peg.1218) and unknown gene and (fig|1297617.3.peg.1458) and (fig|1297617.3.peg.1569) and (fig|1297617.3.peg.3225) and ((fig|1297617.3.peg.3456) or (fig|1297617.3.peg.3197)) and (fig|1297617.3.peg.1570) and (fig|1297617.3.peg.615) and unknown genes and (fig|1297617.3.peg.1765)

1692. ATP guanidinoethyyl methyl phosphate phosphotransferase
   ATP + Guanidinoethyl methyl phosphate ⇌ ADP + H + N Phosphoguanidinoethyl methyl phosphate  (cytosol_0)
   Genes: fig|1297617.3.peg.1492

1693. S ribosylhomocysteine lyase
   S Ribosylhomocysteine → Homocysteine + 4 5 dihydroxy 2 3 pentanedione  (cytosol_0)
   Genes: fig|1297617.3.peg.120

1694. 2 Deoxycytidine 5 monophosphate phosphohydrolase
   H2O + dCMP → Phosphate + Deoxycytidine  (cytosol_0)
   Genes: (fig|1297617.3.peg.2229) or (fig|1297617.3.peg.2230) or (fig|1297617.3.peg.742)

1695. Deoxycytidine aminohydrolase
   H2O + H + Deoxycytidine → NH3 + Deoxyuridine  (cytosol_0)
   Genes: (fig|1297617.3.peg.159) or (fig|1297617.3.peg.1118)

1696. Deoxylimonate A ring lactonohydrolase
   H2O + Deoxylimonate ⇌ H + Deoxylimononic acid D ring lactone  (cytosol_0)
   Genes: fig|1297617.3.peg.116

1697. 1 tetradecanoyl sn glycerol 3 phosphate O acyltransferase n C14 0
   H + Myristoyl ACP + 1 tetradecanoyl sn glycerol 3 phosphate → ACP + 1 2 ditetradecanoyl sn glycerol 3 phosphate  (cytosol_0)
   Genes: fig|1297617.3.peg.633

1698. ATP nucleoside phosphate phosphotransferase
   ATP + Nucleoside phosphate ⇌ ADP + NDP  (cytosol_0)
   Genes: fig|1297617.3.peg.617

1699. ethanolamine ammonia lyase acetaldehyde forming
   Aminoethanol → NH3 + Acetaldehyde  (cytosol_0)
   Genes: ((fig|1297617.3.peg.1988) or (fig|1297617.3.peg.3296) or (fig|1297617.3.peg.1271)) or ((fig|1297617.3.peg.3297) or (fig|1297617.3.peg.1272) or (fig|1297617.3.peg.1989)) or (fig|1297617.3.peg.425)

1700. D gluconate hydro lyase 2 dehydro 3 deoxy D gluconate forming
   GLCN → H2O + 2 keto 3 deoxygluconate  (cytosol_0)
   Genes: fig|1297617.3.peg.1780

1701. ATP 2 dehydro 3 deoxy D gluconate 6 phosphotransferase
   ATP + 2 keto 3 deoxygluconate ⇌ ADP + H + 2 Keto 3 deoxy 6 phosphogluconate  (cytosol_0)
   Genes: fig|1297617.3.peg.2375

1702. diphosphate phosphohydrolase
   H2O + PPi → 2 Phosphate + H  (cytosol_0)
   Genes: fig|1297617.3.peg.1295

1703. 2 6 dioxo 6 phenylhexanoate NADP delta2 oxidoreductase
   NADP + 2 6 Dioxo 6 phenylhexanoate ⇌ NADPH + H + 2 6 Dioxo 6 phenylhexa 3 enoate  (cytosol_0)
   Genes: fig|1297617.3.peg.1309

1704. R07890
   NAD + 3 Hydroxy OPC8 CoA ⇌ NADH + H + 3 Oxo OPC8 CoA  (cytosol_0)
   Genes: (fig|1297617.3.peg.2842) or (fig|1297617.3.peg.2515) or (fig|1297617.3.peg.2902)

1705. sinapoyl aldehyde NAD oxidoreductase
   H2O + NAD + Sinapaldehyde ⇌ NADH + 2 H + Sinapate  (cytosol_0)
   Genes: fig|1297617.3.peg.1149

1706. sinapoyl aldehyde NADP oxidoreductase
   H2O + NADP + Sinapaldehyde ⇌ NADPH + 2 H + Sinapate  (cytosol_0)
   Genes: fig|1297617.3.peg.1149

1707. L arogenate NADP oxidoreductase
   NADP + Pretyrosine → NADPH + CO2 + L Tyrosine  (cytosol_0)
   Genes: fig|1297617.3.peg.1309

1708. ATP shikimate 3 phosphotransferase
   ATP + Shikimate ⇌ ADP + H + 3 phosphoshikimate  (cytosol_0)
   Genes: (fig|1297617.3.peg.1665) or (fig|1297617.3.peg.824)

1709. LL 2 6 Diaminoheptanedioate 2 epimerase
   LL 2 6 Diaminopimelate ⇌ meso 2 6 Diaminopimelate  (cytosol_0)
   Genes: fig|1297617.3.peg.746

1710. guanosine 3 5 bisdiphosphate 3 diphosphohydrolase
   H2O + Guanosine 3 5 bisdiphosphate → PPi + GDP  (cytosol_0)
   Genes: fig|1297617.3.peg.3414

1711. propane 1 2 diol hydro lyase
   1 2 Propanediol → H2O + Propanal  (cytosol_0)
   Genes: (fig|1297617.3.peg.311) or (fig|1297617.3.peg.313) or (fig|1297617.3.peg.312)

1712. R03790
   NAD + R Mandelate ⇌ NADH + H + Benzoylformate  (cytosol_0)
   Genes: fig|1297617.3.peg.552

1713. ATP AMP phosphotransferase
   ATP + AMP + H ⇌ 2 ADP  (cytosol_0)
   Genes: fig|1297617.3.peg.772

1714. dCMP aminohydrolase
   H2O + H + dCMP → NH3 + dUMP  (cytosol_0)
   Genes: fig|1297617.3.peg.938

1715. hydroxycinnamoyl CoA anthocyanidin 3 5 diglucoside 5 O glucoside 6 O hydroxycinnamoyltransferase
   4 Coumaroyl CoA + Pelargonin ⇌ CoA + Pelargonidin 3 O beta D glucoside 5 O 6 coumaroyl beta D glucoside  (cytosol_0)
   Genes: fig|1297617.3.peg.2424

1716. reduced riboflavin NAD oxidoreductase
   NADH + 2 H + Riboflavin ⇌ NAD + Reduced riboflavin  (cytosol_0)
   Genes: fig|1297617.3.peg.1118

1717. R06970
   H2O + H + Cyromazine ⇌ NH3 + N Cyclopropylammeline  (cytosol_0)
   Genes: fig|1297617.3.peg.938

1718. R06971
   H2O + H + N Cyclopropylammeline ⇌ NH3 + N Cyclopropylammelide  (cytosol_0)
   Genes: fig|1297617.3.peg.938

1719. R06972
   H2O + H + N Cyclopropylammelide ⇌ Cyanuric acid + Cyclopropylamine  (cytosol_0)
   Genes: fig|1297617.3.peg.938

1720. R08086
   H2O + NAD + Geranial ⇌ NADH + 2 H + Geranic acid  (cytosol_0)
   Genes: fig|1297617.3.peg.552

1721. methionyl aminopeptidase
   H2O + gly pro L → Glycine + L Proline  (cytosol_0)
   Genes: ((fig|1297617.3.peg.771) or (fig|1297617.3.peg.1698)) or (fig|1297617.3.peg.2909) or ((fig|1297617.3.peg.2711) or (fig|1297617.3.peg.1834))

1722. R07418
   H2O + NADP + gamma glutamyl gamma butyraldehyde → NADPH + 2 H + gamma Glutamyl GABA  (cytosol_0)
   Genes: fig|1297617.3.peg.552

1723. 2 Deoxyguanosine 5 monophosphate phosphohydrolase
   H2O + dGMP → Phosphate + Deoxyguanosine  (cytosol_0)
   Genes: (fig|1297617.3.peg.2229) or (fig|1297617.3.peg.2230) or (fig|1297617.3.peg.742)

1724. FACOAL150anteiso
   ATP + CoA + fa4 → PPi + AMP + fa4coa  (cytosol_0)
   Genes: fig|1297617.3.peg.199

1725. 1 tetradecanoyl sn glycerol 3 phosphate O acyltransferase n C12 0
   H + Dodecanoyl ACP + 1 dodecanoyl sn glycerol 3 phosphate → ACP + 1 2 didodecanoyl sn glycerol 3 phosphate  (cytosol_0)
   Genes: fig|1297617.3.peg.633

1726. Sphingomyelin cholinephosphohydrolase
   H2O + Sphingomyelin ⇌ H + Ceramide + Phosphocholine  (cytosol_0)
   Genes: fig|1297617.3.peg.2245

1727. CDP 3 6 dideoxy D glucose 2 epimerase
   CDPparatose ⇌ CDPtyvelose  (cytosol_0)
   Genes: fig|1297617.3.peg.694

1728. Biuret amidohydrolase
   H2O + H + Biuret ⇌ CO2 + NH3 + Urea  (cytosol_0)
   Genes: (fig|1297617.3.peg.614) or (fig|1297617.3.peg.3330)

1729. S Hydroxydecanoyl CoA hydro lyase
   S Hydroxydecanoyl CoA ⇌ H2O + 2E Decenoyl CoA  (cytosol_0)
   Genes: (fig|1297617.3.peg.716) or (fig|1297617.3.peg.1343) or (fig|1297617.3.peg.1334) or (fig|1297617.3.peg.2520) or (fig|1297617.3.peg.196) or (fig|1297617.3.peg.2522) or (fig|1297617.3.peg.3025)

1730. S 3 Hydroxydodecanoyl CoA hydro lyase
   S 3 Hydroxydodecanoyl CoA ⇌ H2O + 2E Dodecenoyl CoA  (cytosol_0)
   Genes: (fig|1297617.3.peg.716) or (fig|1297617.3.peg.1343) or (fig|1297617.3.peg.1334) or (fig|1297617.3.peg.2520) or (fig|1297617.3.peg.196) or (fig|1297617.3.peg.2522) or (fig|1297617.3.peg.3025)

1731. hydroxycinnamoyl CoA anthocyanidin 3 5 diglucoside 5 O glucoside 6 O hydroxycinnamoyltransferase
   Caffeoyl CoA + Cyanin ⇌ CoA + Cyanidin 3 glucoside 5 caffeoylglucoside  (cytosol_0)
   Genes: fig|1297617.3.peg.2424

1732. ATP riboflavin 5 phosphotransferase
   ATP + Riboflavin ⇌ ADP + FMN + H  (cytosol_0)
   Genes: (fig|1297617.3.peg.30) and (fig|1297617.3.peg.30)

1733. ATP FMN adenylyltransferase
   ATP + FMN → PPi + FAD  (cytosol_0)
   Genes: (fig|1297617.3.peg.30) and (fig|1297617.3.peg.30)

1734. myo Inositol NAD 2 oxidoreductase
   NAD + L Inositol ⇌ NADH + H + 2 Inosose  (cytosol_0)
   Genes: fig|1297617.3.peg.3441

1735. Undecaprenyl diphospho N acetylmuramoyl N acetylglucosamine
   ATP + NH3 + Undecaprenyl diphospho N acetylmuramoyl N acetylglucosamine L alanyl D glutamyl L lysyl D alanyl D alanine → ADP + Phosphate + H + Undecaprenyl diphospho N acetylmuramoyl N acetylglucosamine L alanyl D glutaminyl L lysyl D alanyl D alanine  (cytosol_0)
   Genes: fig|1297617.3.peg.744

1736. 5 aminolevulinate hydro lyase adding 5 aminolevulinate and cyclizing porphobilinogen forming
   2 5 Aminolevulinate → 2 H2O + H + Porphobilinogen  (cytosol_0)
   Genes: fig|1297617.3.peg.1153

1737. porphobilinogen 4 2 carboxyethyl 3 carboxymethylpyrrol 2 ylmethyltransferase hydrolysing
   H2O + 4 Porphobilinogen → 4 NH3 + Hydroxymethylbilane  (cytosol_0)
   Genes: fig|1297617.3.peg.1151

1738. Hydroxymethylbilane hydro lyasecyclizing
   Hydroxymethylbilane ⇌ H2O + UroporphyrinogenIII  (cytosol_0)
   Genes: fig|1297617.3.peg.1152

1739. hydroxycinnamoyl CoA anthocyanidin 3 5 diglucoside 5 O glucoside 6 O hydroxycinnamoyltransferase
   Caffeoyl CoA + Delphin ⇌ CoA + Delphinidin 3 glucoside 5 caffoyl glucoside  (cytosol_0)
   Genes: fig|1297617.3.peg.2424

1740. R tartrate hydro lyase oxaloacetate forming
   Tartrate → H2O + Oxaloacetate  (cytosol_0)
   Genes: (fig|1297617.3.peg.3445) or (fig|1297617.3.peg.3446)

1741. ATP 1D myo inositol 1 3 4 trisphosphate 5 phosphotransferase
   ATP + Inositol 1 3 4 trisphosphate ⇌ ADP + Inositol 1 3 4 5 tetrakisphosphate  (cytosol_0)
   Genes: fig|1297617.3.peg.2855

1742. R05076
   L erythro 3 Methylmalyl CoA ⇌ H2O + Mesaconyl CoA  (cytosol_0)
   Genes: (fig|1297617.3.peg.716) or (fig|1297617.3.peg.1343) or (fig|1297617.3.peg.1334) or (fig|1297617.3.peg.2520) or (fig|1297617.3.peg.196) or (fig|1297617.3.peg.2522) or (fig|1297617.3.peg.3025)

1743. L threonine O 3 phosphate carboxy lyase
   H + L Threonine phosphate → CO2 + R 1 Aminopropan 2 yl phosphate  (cytosol_0)
   Genes: fig|1297617.3.peg.1140

1744. 3alpha 7alpha 12alpha 24 tetrahydroxy 5beta cholestanoyl CoA NAD oxidoreductase
   NAD + 3alpha 7alpha 12alpha 24 Tetrahydroxy 5beta cholestanoyl CoA ⇌ NADH + H + 3alpha 7alpha 12alpha Trihydroxy 5beta 24 oxocholestanoyl CoA  (cytosol_0)
   Genes: (fig|1297617.3.peg.2842) or (fig|1297617.3.peg.2515) or (fig|1297617.3.peg.2902)

1745. S 3 Hydroxyhexadecanoyl CoA hydro lyase
   S 3 Hydroxyhexadecanoyl CoA ⇌ H2O + 2E Hexadecenoyl CoA  (cytosol_0)
   Genes: (fig|1297617.3.peg.716) or (fig|1297617.3.peg.1343) or (fig|1297617.3.peg.1334) or (fig|1297617.3.peg.2520) or (fig|1297617.3.peg.196) or (fig|1297617.3.peg.2522) or (fig|1297617.3.peg.3025)

1746. R04805
   NAD + 5beta Cholestane 3alpha 7alpha 26 triol ⇌ NADH + H + 3alpha 7alpha Dihydroxy 5beta cholestan 26 al  (cytosol_0)
   Genes: (fig|1297617.3.peg.3290) or (fig|1297617.3.peg.2650) or (fig|1297617.3.peg.1269) or (fig|1297617.3.peg.308)

1747. D xylose aldose ketose isomerase
   Xylose ⇌ D Lyxulose  (cytosol_0)
   Genes: fig|1297617.3.peg.1

1748. R06914
   H2O + NAD + 3 Methylsalicylaldehyde ⇌ NADH + 2 H + 3 Methylsalicylate  (cytosol_0)
   Genes: fig|1297617.3.peg.552

1749. RNA transcription
   → RNA transcription  (cytosol_0)
   Genes: unknown gene and (fig|1297617.3.peg.348) and (fig|1297617.3.peg.1567) and unknown gene and (fig|1297617.3.peg.764) and unknown genes and (fig|1297617.3.peg.2589) and (fig|1297617.3.peg.2272) and unknown gene and (fig|1297617.3.peg.1462) and (fig|1297617.3.peg.2273) and (fig|1297617.3.peg.22)

1750. 2 3 Cyclic CMP 3 nucleotidohydrolase
   H2O + 2 3 Cyclic CMP → H + 3 CMP  (cytosol_0)
   Genes: fig|1297617.3.peg.2245

1751. ATP D tagatose 6 phosphate 1 phosphotransferase
   ATP + D Tagatose 6 phosphate ⇌ ADP + H + D Tagatose 1 6 biphosphate  (cytosol_0)
   Genes: ((fig|1297617.3.peg.427) or (fig|1297617.3.peg.426)) or (fig|1297617.3.peg.2321)

1752. 1 hexadecanoyl sn glycerol 3 phosphate O acyltransferase n C16 0
   H + Palmitoyl ACP + 1 hexadecanoyl sn glycerol 3 phosphate → ACP + 1 2 dihexadecanoyl sn glycerol 3 phosphate  (cytosol_0)
   Genes: fig|1297617.3.peg.633

1753. formamide hydro lyase cyanide forming
   Formamide ⇌ H2O + HCN  (cytosol_0)
   Genes: fig|1297617.3.peg.2632

1754. ATP lipoate adenylyltransferase
   ATP + Lipoate ⇌ PPi + Lipoyl AMP  (cytosol_0)
   Genes: fig|1297617.3.peg.867

1755. 3 Hydroxypropionyl CoA hydro lyase
   3 Hydroxypropanoyl CoA ⇌ H2O + Acrylyl CoA  (cytosol_0)
   Genes: (fig|1297617.3.peg.716) or (fig|1297617.3.peg.1343) or (fig|1297617.3.peg.1334) or (fig|1297617.3.peg.2520) or (fig|1297617.3.peg.196) or (fig|1297617.3.peg.2522) or (fig|1297617.3.peg.3025)

1756. beta alanyl CoA ammonia lyase acryloyl CoA forming
   beta Alanyl CoA ⇌ NH3 + Acrylyl CoA  (cytosol_0)
   Genes: fig|1297617.3.peg.656

1757. Adenosine 5 monophosphate phosphohydrolase
   H2O + AMP → Phosphate + Adenosine  (cytosol_0)
   Genes: (fig|1297617.3.peg.2229) or (fig|1297617.3.peg.2230) or (fig|1297617.3.peg.742)

1758. R07831
   H2O + Dihydrophloroglucinol ⇌ H + 3 Hydroxy 5 oxohexanoate  (cytosol_0)
   Genes: fig|1297617.3.peg.1129

1759. Lysophospholipase L1 2 acylglycerophosphotidate n C14 1 periplasm
   H2O + 1 tetradec 7 enoyl sn glycerol 3 phosphate → 2 H + Glycerol 3 phosphate + tetradecenoate  (cytosol_0)
   Genes: fig|1297617.3.peg.116

1760. R05363
   H2O + 6 Oxo 2 hydroxy 7 4 chlorophenyl 3 8 8 trichloroocta 2E 4E 7E trienoate ⇌ H + 2 4 Chlorophenyl 3 3 dichloropropenoate + 2 Hydroxy 3 chloropenta 2 4 dienoate  (cytosol_0)
   Genes: fig|1297617.3.peg.1129

1761. N Methylhexanamide amidohydrolase
   H2O + N Methylhexanamide ⇌ Methanamine + Hexanoate  (cytosol_0)
   Genes: fig|1297617.3.peg.2598

1762. superoxide superoxide oxidoreductase
   2 H + 2 O2 → O2 + H2O2  (cytosol_0)
   Genes: fig|1297617.3.peg.3102

1763. 5 6 dihydro 5 fluorouracil amidohydrolase
   H2O + 5 Fluorodihydrouracil ⇌ H + 2 Fluoro 3 ureidopropionic acid  (cytosol_0)
   Genes: fig|1297617.3.peg.3591

1764. alpha D Hexose 1 phosphate 1 6 phosphomutase
   alpha D Hexose 1 phosphate ⇌ alpha D Hexose 6 phosphate  (cytosol_0)
   Genes: fig|1297617.3.peg.2429

1765. aldehyde dehydrogenase aminoacetaldehyde NAD
   H2O + NAD + Aminoacetaldehyde → NADH + Glycine + 2 H  (cytosol_0)
   Genes: (fig|1297617.3.peg.2848) or (fig|1297617.3.peg.3384)

1766. R05649
   H2O + NAD + 1 Hydroxy 2 naphthaldehyde ⇌ NADH + 2 H + 1 Hydroxy 2 naphthoate  (cytosol_0)
   Genes: fig|1297617.3.peg.552

1767. R04175
   2 Oxo 6 aminocaproate → H2O + H + delta1 Piperideine 2 carboxylate  (cytosol_0)
   Genes: unknown gene

1768. Cytidine 5 monophosphate phosphohydrolase
   H2O + CMP → Phosphate + Cytidine  (cytosol_0)
   Genes: (fig|1297617.3.peg.2229) or (fig|1297617.3.peg.2230) or (fig|1297617.3.peg.742)

1769. GTP cytidine 5 phosphotransferase
   GTP + Cytidine ⇌ GDP + CMP + H  (cytosol_0)
   Genes: (fig|1297617.3.peg.1244) or (fig|1297617.3.peg.3518)

1770. ATP cytidine 5 phosphotransferase
   ATP + Cytidine ⇌ ADP + CMP + H  (cytosol_0)
   Genes: (fig|1297617.3.peg.1244) or (fig|1297617.3.peg.3518)

1771. UTP cytidine 5 phosphotransferase
   UTP + Cytidine ⇌ UDP + CMP + H  (cytosol_0)
   Genes: (fig|1297617.3.peg.1244) or (fig|1297617.3.peg.3518)

1772. Cytidine aminohydrolase
   H2O + H + Cytidine → NH3 + Uridine  (cytosol_0)
   Genes: (fig|1297617.3.peg.159) or (fig|1297617.3.peg.1118)

1773. RXN0 6979c
   H2O + Ala Leu → L Alanine + L Leucine  (cytosol_0)
   Genes: ((fig|1297617.3.peg.771) or (fig|1297617.3.peg.1698)) or (fig|1297617.3.peg.2909) or ((fig|1297617.3.peg.2711) or (fig|1297617.3.peg.1834))

1774. 2 3 Cyclic UMP 3 nucleotidohydrolase
   H2O + 2 3 Cyclic UMP → H + 3 UMP  (cytosol_0)
   Genes: fig|1297617.3.peg.2245

1775. ATP L homoserine O phosphotransferase
   ATP + L Homoserine ⇌ ADP + H + O Phospho L homoserine  (cytosol_0)
   Genes: fig|1297617.3.peg.3460

1776. O phospho L homoserine phosphate lyase adding waterL threonine forming
   H2O + O Phospho L homoserine → Phosphate + L Threonine  (cytosol_0)
   Genes: (fig|1297617.3.peg.1772) or (fig|1297617.3.peg.1527) or (fig|1297617.3.peg.1207)

1777. trans 3 Chloro 2 propene 1 ol NAD oxidoreductase
   NAD + trans 3 Chloro 2 propene 1 ol ⇌ NADH + H + 3 Chloroallyl aldehyde  (cytosol_0)
   Genes: (fig|1297617.3.peg.3290) or (fig|1297617.3.peg.2650) or (fig|1297617.3.peg.1269) or (fig|1297617.3.peg.308)

1778. R04336
   L 2 Amino 6 oxopimelate → H2O + H + tetrahydrodipicolinate  (cytosol_0)
   Genes: unknown gene

1779. 3alpha 7alpha 24 trihydroxy 5beta cholestanoyl CoA NAD oxidoreductase
   NAD + 3alpha 7alpha 24 Trihydroxy 5beta cholestanoyl CoA ⇌ NADH + H + 3alpha 7alpha Dihydroxy 5beta 24 oxocholestanoyl CoA  (cytosol_0)
   Genes: (fig|1297617.3.peg.2842) or (fig|1297617.3.peg.2515) or (fig|1297617.3.peg.2902)